Triacylglycerol Metabolism TG(18:0/18:0/20:0) (SMP0007022, PW007880)

Organism: Saccharomyces cerevisiae
Category: Metabolite Pathway / Metabolic

Reactions and transport
1. long-chain fatty acyl-CoA + Glycerol 3-phosphate => Coenzyme A + LPA(18:0/0:0); catalysed by Glycerol-3-phosphate O-acyltransferase (GPT2, SCT1); EC 2.3.1.15,2.3.1.42
2. LPA(18:0/0:0) + long-chain fatty acyl-CoA => Coenzyme A + PA(18:0/18:0); catalysed by oleoyl-CoA: lysophosphatidate acyltransferase (LOA1, ALE1, TGL4, SLC1, TGL5); EC 2.3.1.23,2.3.1.51
3. Water + PA(18:0/18:0) => DG(18:0/20:0/0:0) + Phosphate; catalysed by Phosphatidic acid phosphohydrolase 1 (PAH1); EC 3.1.3.4
4. long-chain fatty acyl-CoA + DG(18:0/20:0/0:0) => Coenzyme A + TG(18:0/18:0/20:0); catalysed by Diacylglycerol O-acyltransferase 1 (DGA1); EC 2.3.1.20,2.3.1.22
5. Water + TG(18:0/18:0/20:0) => Hydrogen Ion + Fatty Acid + DG(18:0/20:0/0:0); catalysed by triacylglycerol lipase complex (TGL3, TGL4, TGL5, TGL1, TGL2); EC 3.1.1.13
6. Water + DG(18:0/20:0/0:0) => Palmitic acid + Hydrogen Ion + MG(18:0/0:0/0:0); catalysed by Lipase 3 (TGL3); EC 3.1.1.3
7. Water + MG(18:0/0:0/0:0) => Glycerol + Palmitic acid + Hydrogen Ion; catalysed by Monoglyceride lipase (YJU3); EC 3.1.1.23
8. MG(18:0/0:0/0:0) + DG(18:0/20:0/0:0) => TG(18:0/18:0/20:0)
9. Cytidine triphosphate + DG(18:0/20:0/0:0) => CDP + Hydrogen Ion + PA(18:0/18:0); catalysed by CTP-dependent diacylglycerol kinase 1 (DGK1); EC 2.7.1.174
10. long-chain fatty acyl-CoA + Glycerol 3-phosphate => Coenzyme A + LPA(18:0/0:0); catalysed by glycerol-3-phosphate O-acyltransferase / dihydroxyacetone phosphate acyltransferase (GPT2); EC 2.3.1.15,2.3.1.42

Proteins
Lipase 3 (TGL3, P40308); Lipase 2 (TGL2, P54857); Lipase 5 (TGL5, Q12043); Lipase 4 (TGL4, P36165); Diacylglycerol O-acyltransferase 1 (DGA1, Q08650); Sterol esterase TGL1 (TGL1, P34163); Monoglyceride lipase (YJU3, P28321); Glycerol-3-phosphate O-acyltransferase 2 (GPT2, P36148); Glycerol-3-phosphate O-acyltransferase 1 (SCT1, P32784); acyl-CoA:lyso-phospholipid acyltransferase (ALE1, Q08548); Probable 1-acyl-sn-glycerol-3-phosphate acyltransferase (SLC1, P33333); Lysophosphatidic acid:oleoyl-CoA acyltransferase 1 (LOA1, Q06508); glycerol-3-phosphate O-acyltransferase / dihydroxyacetone phosphate acyltransferase (GPT2, P36148); CTP-dependent diacylglycerol kinase 1 (DGK1, Q12382); Phosphatidic acid phosphohydrolase 1 (PAH1, P32567)

Metabolites
CDP; Coenzyme A; Cytidine triphosphate; DG(18:0/20:0/0:0); Fatty Acid; Glycerol; Glycerol 3-phosphate; Hydrogen Ion; LPA(18:0/0:0); MG(18:0/0:0/0:0); PA(18:0/18:0); Palmitic acid; Phosphate; TG(18:0/18:0/20:0); Water; long-chain fatty acyl-CoA

Description
A triglyceride (TG, triacylglycerol, TAG, or triacylglyceride) is an ester derived from glycerol and three fatty acids. The biosynthesis of triacylglycerol is localized to the endoplasmic reticulum membrane and starts with glycerol 3-phosphate reacting with acyl-CoA through a glycerol-3-phosphate O-acyltransferase resulting in the release of lysophosphatidic acid (LPA). This, in turn, reacts with an acyl-CoA through a lipase complex resulting in the release of CoA and phosphatidic acid. Phosphatidic acid reacts with water through a phosphatidic acid phosphohydrolase 1 resulting in the release of a phosphate and a diacylglycerol. This reaction can be reversed through a CTP-dependent diacylglycerol kinase. The diacylglycerol reacts in the endoplasmic reticulum with an acyl-CoA through a diacylglycerol O-acyltransferase resulting in the release of coenzyme A and a triacylglycerol. Triacylglycerol metabolism begins with a reaction with water through lipase resulting in the release of a fatty acid, hydrogen ion, and a diacylglycerol. Diacylglycerol then reacts with a lipase 3 resulting in the release of a fatty acid and a monoacylglycerol. Monoacylglycerol reacts with monoglyceride lipase resulting in the release of a fatty acid in glycerol.

References
PMID 10515935, PMID 16916618, PMID 16267052, PMID 22345606, PMID 11544256, PMID 8196765, PMID 24374639, PMID 7608137, PMID 1332308, PMID 9169874, PMID 8972579, PMID 8203164, PMID 8408076, PMID 9169867